Model Exported from COBRA Toolbox (emilpaulitz/PCM): sulfur assimilation
Organism: an organism or community that the file does not name
7 reactions and 7 genes.

1. APS reductase, EC 1.8.4.9
   2 Glutathione + Adenosine 5-phosphosulfate + 1.40205 prot_G00377 => Adenosine 5-monophosphate + 2 H+, proton + Sulfite + Glutathione disulfide  (chloroplast)
   Genes: ATAre_2_1G54660

2. ATP sulfurylase, EC 2.7.7.4
   Adenosine 5-triphosphate + H+, proton + Sulfate + 5.67035 prot_G00744 => Diphosphate, Pyrophosphate + Adenosine 5-phosphosulfate  (chloroplast)
   Genes: ATAre_2_3G32020

3. APS reductase, EC 1.8.4.9
   2 Glutathione + Adenosine 5-phosphosulfate + 1.43201 prot_G00998 => Adenosine 5-monophosphate + 2 H+, proton + Sulfite + Glutathione disulfide  (chloroplast)
   Genes: ATAre_2_4G14750

4. ATP sulfurylase, EC 2.7.7.4
   Adenosine 5-triphosphate + H+, proton + Sulfate + 5.73776 prot_G01115 => Diphosphate, Pyrophosphate + Adenosine 5-phosphosulfate  (chloroplast)
   Genes: ATAre_2_4G21900

5. APS reductase, EC 1.8.4.9
   2 Glutathione + Adenosine 5-phosphosulfate + 1.40298 prot_G01177 => Adenosine 5-monophosphate + 2 H+, proton + Sulfite + Glutathione disulfide  (chloroplast)
   Genes: ATAre_2_4G29040

6. ATP sulfurylase, EC 2.7.7.4
   Adenosine 5-triphosphate + H+, proton + Sulfate + 5.76409 prot_G01213 => Diphosphate, Pyrophosphate + Adenosine 5-phosphosulfate  (chloroplast)
   Genes: ATAre_2_5G42580

7. SO3 reductase, EC 1.8.7.1
   7 H+, proton + Sulfite + 6 Reduced ferredoxin + 1.84182 prot_G01514 => 3 H2O, water + 6 Oxidized ferredoxin + Hydrosulfide  (chloroplast)
   Genes: ATAre_2_5G13440

Genes: ATAre_2_1G54660, ATAre_2_4G14750, ATAre_2_4G29040, ATAre_2_3G32020, ATAre_2_4G21900, ATAre_2_5G42580, ATAre_2_5G13440